One subsystem of AGORA2 Escherichia coli HM27, a genome-scale metabolic model of Escherichia coli HM27, version 2.01: 11 reactions and 17 genes.

1. 4-amino-5-hydroxymethyl-2-methylpyrimidine synthetase
   5-amino-1-(5-phospho-D-ribosyl)imidazole + H2O → 4-Amino-5-hydroxymethyl-2-methylpyrimidine + glycolaldehyde + 0.5 O2 + phosphate  (cytosol)
   Genes: HM27_RS08045
   MetaNetX MNXR80464

2. hydroxymethylpyrimidine kinase (ATP), EC 2.7.1.49
   4-Amino-5-hydroxymethyl-2-methylpyrimidine + ATP → 4-Amino-2-methyl-5-phosphomethylpyrimidine + ADP + H+  (cytosol)
   Genes: HM27_RS08490
   MetaNetX MNXR2985

3. phosphomethylpyrimidine kinase, EC 2.7.4.7
   4-Amino-2-methyl-5-phosphomethylpyrimidine + ATP → 2-Methyl-4-amino-5-hydroxymethylpyrimidine diphosphate + ADP  (cytosol)
   Genes: HM27_RS08490
   MetaNetX MNXR69768

4. thiamine-phosphate diphosphorylase, EC 2.5.1.3
   2-Methyl-4-amino-5-hydroxymethylpyrimidine diphosphate + 4-Methyl-5-(2-phosphoethyl)-thiazole + H+ → Diphosphate + Thiamin monophosphate  (cytosol)
   Genes: HM27_RS08050
   MetaNetX MNXR55960

5. Thiamin Phosphatase, EC 3.1.3.1, 3.1.3.100, 3.1.3.2
   H2O + Thiamin monophosphate → phosphate + Thiamin  (cytosol)
   Genes: WP_001298457.1
   KEGG R02135; MetaNetX MNXR104823

6. thiamine kinase, EC 2.7.1.89
   ATP + Thiamin → ADP + H+ + Thiamin monophosphate  (cytosol)
   Genes: WP_001116602.1 or HM27_RS09740

7. thiamine-phosphate kinase, EC 2.7.4.16
   ATP + Thiamin monophosphate → ADP + Thiamine diphosphate  (cytosol)
   Genes: WP_000752121.1 or HM27_RS20180

8. thiaminase, EC 3.5.99.2
   H2O + Thiamin → 4-Amino-5-hydroxymethyl-2-methylpyrimidine + 4-Methyl-5-(2-hydroxyethyl)-thiazole + H+  (cytosol)
   Genes: WP_001237072.1 or HM27_RS05785 or WP_019841262.1
   MetaNetX MNXR5106

9. hydroxyethylthiazole kinase, EC 2.7.1.50
   4-Methyl-5-(2-hydroxyethyl)-thiazole + ATP → 4-Methyl-5-(2-phosphoethyl)-thiazole + ADP + H+  (cytosol)
   Genes: HM27_RS08485 or WP_001195614.1
   MetaNetX MNXR2946

10. 4-amino-2-methyl-5-phosphomethylpyrimidine synthetase
   5-amino-1-(5-phospho-D-ribosyl)imidazole + H2O + NAD+ → 4-Amino-2-methyl-5-phosphomethylpyrimidine + 2 Formate + 3 H+ + NADH  (cytosol)
   MetaNetX MNXR68362

11. thiazole phosphate synthesis
   ATP + L-cysteine + 1-deoxy-D-xylulose 5-phosphate + L-tyrosine → 4-Hydroxy-benzyl alcohol + 4-Methyl-5-(2-phosphoethyl)-thiazole + L-alanine + AMP + CO2 + H2O + H+ + Diphosphate  (cytosol)
   Genes: HM27_RS08065 and unknown gene and HM27_RS08055 and unknown genes and (HM27_RS08060 or WP_001166250.1)
   MetaNetX MNXR69971

Genes: HM27_RS08045, HM27_RS08485, WP_001195614.1, HM27_RS08490, WP_001298457.1, HM27_RS08065, HM27_RS08055, HM27_RS08060, WP_001166250.1, WP_001116602.1, HM27_RS09740, WP_001237072.1, HM27_RS05785, WP_019841262.1, WP_000752121.1, HM27_RS20180, HM27_RS08050

Subsystem: Thiamine metabolism